A KEGG organism pathway
Organism: Variovorax sp. PAMC 28711 (Prokaryotes > Bacteria > Betaproteobacteria > Variovorax)
Genes are placed on KEGG's reference pathway by orthology. The organism may not use every step.

Reaction sequence 1 (genes listed for only part of it)
Step 1: Propanoyl-CoA => (S)-Methylmalonyl-CoA. ATP + Propanoyl-CoA + HCO3- <=> ADP + Orthophosphate + (S)-Methylmalonyl-CoA (R01859, EC 6.4.1.3). Catalysed by propionyl-CoA carboxylase alpha subunit: AX767_01020; propionyl-CoA carboxylase beta subunit: AX767_01025.
Step 2: (S)-Methylmalonyl-CoA <=> (R)-Methylmalonyl-CoA. Reaction R02765. No gene is listed for this step.
Step 3: (R)-Methylmalonyl-CoA <=> Succinyl-CoA (R00833, EC 5.4.99.2). Catalysed by methylmalonyl-CoA mutase: AX767_01040.

Further reactions
Propanoyl-CoA <=> Propenoyl-CoA. Electron-transferring flavoprotein + Propanoyl-CoA <=> Reduced electron-transferring flavoprotein + Propenoyl-CoA (R04432, EC 1.3.8.1). Catalysed by butyryl-CoA dehydrogenase: AX767_13255.
Propenoyl-CoA <=> 3-Hydroxypropionyl-CoA. 3-Hydroxypropionyl-CoA <=> Propenoyl-CoA + H2O (R03045, EC 4.2.1.17). Catalysed by enoyl-CoA hydratase: AX767_13595.
3-Oxopropanoate => Acetyl-CoA. 3-Oxopropanoate + CoA + NAD+ <=> Acetyl-CoA + CO2 + NADH + H+ (R00705, EC 1.2.1.18, 1.2.1.27). Catalysed by malonate-semialdehyde dehydrogenase (acetylating) / methylmalonate-semialdehyde dehydrogenase: AX767_09125, AX767_17330.
3-Oxopropanoate => Acetyl-CoA. 3-Oxopropanoate + CoA + NADP+ <=> Acetyl-CoA + CO2 + NADPH + H+ (R00706, EC 1.2.1.18). Catalysed by malonate-semialdehyde dehydrogenase (acetylating) / methylmalonate-semialdehyde dehydrogenase: AX767_09125, AX767_17330.
(Z)-But-2-ene-1,2,3-tricarboxylate <=> (2S,3R)-3-Hydroxybutane-1,2,3-tricarboxylate. (2S,3R)-3-Hydroxybutane-1,2,3-tricarboxylate <=> (Z)-But-2-ene-1,2,3-tricarboxylate + H2O (R04425, EC 4.2.1.99). Catalysed by aconitate hydratase 2 / 2-methylisocitrate dehydratase: AX767_15305.
(2S,3R)-3-Hydroxybutane-1,2,3-tricarboxylate <=> Succinate. (2S,3R)-3-Hydroxybutane-1,2,3-tricarboxylate <=> Pyruvate + Succinate (R00409, EC 4.1.3.30). Catalysed by isocitrate/methylisocitrate lyase: AX767_17195.
Propanoyl-CoA <=> Propionyladenylate. Propionyladenylate + CoA <=> AMP + Propanoyl-CoA (R00926, EC 6.2.1.1, 6.2.1.17). Catalysed by acetyl-CoA synthetase: AX767_18465; propionyl-CoA synthetase: prpE (AX767_00830).
Propionyladenylate <=> Propanoate. ATP + Propanoate <=> Diphosphate + Propionyladenylate (R01354, EC 6.2.1.1, 6.2.1.17). Catalysed by acetyl-CoA synthetase: AX767_18465; propionyl-CoA synthetase: prpE.
Enzyme N6-(dihydrolipoyl)lysine => Enzyme N6-(lipoyl)lysine. Enzyme N6-(dihydrolipoyl)lysine + NAD+ <=> Enzyme N6-(lipoyl)lysine + NADH + H+ (R07618, EC 1.8.1.4). Catalysed by dihydrolipoyl dehydrogenase: AX767_00810, AX767_00865.
Propanoate <=> Propanoyl phosphate. ATP + Propanoate <=> ADP + Propanoyl phosphate (R01353, EC 2.7.2.1). Catalysed by acetate kinase: AX767_03750, AX767_20010.
3-Oxopropanoate <=> beta-Alanine. L-Alanine + 3-Oxopropanoate <=> Pyruvate + beta-Alanine (R00907, EC 2.6.1.18). Catalysed by beta-alanine--pyruvate transaminase: AX767_08330.
Acetyl-CoA => Malonyl-CoA. ATP + Acetyl-CoA + HCO3- <=> ADP + Orthophosphate + Malonyl-CoA (R00742, EC 6.4.1.2). Catalysed by acetyl-CoA carboxylase, biotin carboxylase subunit: AX767_06780; acetyl-CoA carboxylase carboxyl transferase subunit alpha: AX767_18140; acetyl-CoA carboxylase biotin carboxyl carrier protein: AX767_06785, AX767_07105.
(S)-Methylmalonate semialdehyde => Propanoyl-CoA. (S)-Methylmalonate semialdehyde + CoA + NAD+ <=> Propanoyl-CoA + CO2 + NADH + H+ (R00935, EC 1.2.1.27). Catalysed by malonate-semialdehyde dehydrogenase (acetylating) / methylmalonate-semialdehyde dehydrogenase: AX767_09125, AX767_17330.
Succinate <=> Succinyl-CoA. ATP + Succinate + CoA <=> ADP + Orthophosphate + Succinyl-CoA (R00405, EC 6.2.1.5). Catalysed by succinyl-CoA synthetase alpha subunit: AX767_11070; succinyl-CoA synthetase beta subunit: sucC (AX767_11065).

Name of this pathway: Propanoate metabolism - Variovorax sp. PAMC 28711
KEGG pathway vaa00640
Class: Metabolism > Carbohydrate metabolism
